459 (emmaatlls/git_repository_emma): ATP-driven transport
Organism: an organism or community that the file does not name
12 reactions and 17 genes.
The model file names no subsystems; reactions are grouped by the subsystem or pathway that their identifiers have in BiGG, VMH, KEGG or MetaCyc, so a group may be only a fragment of its pathway.

reaction | equation | compartment | EC | gene rule | PMID
L-arginine transport via ABC system | L-Arginine [extracellular space] + ATP [cytosol] + H2O [cytosol] -> ADP [cytosol] + L-Arginine [cytosol] + H+ [cytosol] + Phosphate [cytosol] | several | 3.6.3.21 | FOINLA_05889 or FOINLA_06642 or FOINLA_06644 or (FOINLA_01491 and FOINLA_05889) or (FOINLA_01491 and FOINLA_06642) | -
L-asparagine transport via ABC system | L-Asparagine [extracellular space] + ATP [cytosol] + H2O [cytosol] -> ADP [cytosol] + L-Asparagine [cytosol] + H+ [cytosol] + Phosphate [cytosol] | several | - | FOINLA_05889 or FOINLA_06642 or FOINLA_06644 | -
Glycine transport via ABC system | ATP [cytosol] + Glycine [extracellular space] + H2O [cytosol] -> ADP [cytosol] + Glycine [cytosol] + H+ [cytosol] + Phosphate [cytosol] | several | - | FOINLA_05889 or FOINLA_06642 or FOINLA_06644 | -
L-lysine transport via ABC system | ATP [cytosol] + H2O [cytosol] + L-Lysine [extracellular space] -> ADP [cytosol] + H+ [cytosol] + L-Lysine [cytosol] + Phosphate [cytosol] | several | 3.6.3.21 | FOINLA_05889 or FOINLA_06268 or FOINLA_06642 or FOINLA_06644 | -
NAabc | ATP [cytosol] + H2O [cytosol] + Sodium [extracellular space] -> ADP [cytosol] + H+ [cytosol] + Sodium [cytosol] + Phosphate [cytosol] | several | - | FOINLA_06503 | -
NO3abc | ATP [cytosol] + H2O [cytosol] + Nitrate [extracellular space] -> ADP [cytosol] + H+ [cytosol] + Nitrate [cytosol] + Phosphate [cytosol] | several | - | FOINLA_05507 or (FOINLA_00999 and FOINLA_06785) or (FOINLA_01662 and FOINLA_05509) | -
PHEabc | ATP [cytosol] + H2O [cytosol] + L-Phenylalanine [extracellular space] -> ADP [cytosol] + H+ [cytosol] + L-Phenylalanine [cytosol] + Phosphate [cytosol] | several | - | FOINLA_05889 or FOINLA_06642 or FOINLA_06644 | -
Raffinose transport via ABC system (import) | ATP [cytosol] + H2O [cytosol] + Raffinose [extracellular space] -> ADP [cytosol] + H+ [cytosol] + Phosphate [cytosol] + Raffinose [cytosol] | several | - | FOINLA_00464 and FOINLA_00466 | -
L-serine transport via ABC system | ATP [cytosol] + H2O [cytosol] + L-Serine [extracellular space] -> ADP [cytosol] + H+ [cytosol] + Phosphate [cytosol] + L-Serine [cytosol] | several | - | FOINLA_05889 or FOINLA_06642 or FOINLA_06644 | -
L-threonine transport via ABC system | ATP [cytosol] + H2O [cytosol] + L-Threonine [extracellular space] -> ADP [cytosol] + H+ [cytosol] + Phosphate [cytosol] + L-Threonine [cytosol] | several | - | FOINLA_05889 or FOINLA_06642 or FOINLA_06644 or (FOINLA_01893 and FOINLA_02215 and FOINLA_05532 and FOINLA_05533) | -
TRPabc | ATP [cytosol] + H2O [cytosol] + L-Tryptophan [extracellular space] -> ADP [cytosol] + H+ [cytosol] + Phosphate [cytosol] + L-Tryptophan [cytosol] | several | - | FOINLA_05889 or FOINLA_06642 or FOINLA_06644 | -
TYRabc | ATP [cytosol] + H2O [cytosol] + L-Tyrosine [extracellular space] -> ADP [cytosol] + H+ [cytosol] + Phosphate [cytosol] + L-Tyrosine [cytosol] | several | - | FOINLA_05889 or FOINLA_06642 or FOINLA_06644 | -

Genes: FOINLA_05889, FOINLA_06642, FOINLA_06644, FOINLA_01491, FOINLA_06268, FOINLA_06503, FOINLA_05507, FOINLA_00999, FOINLA_06785, FOINLA_01662, FOINLA_05509, FOINLA_00464, FOINLA_00466, FOINLA_01893, FOINLA_02215, FOINLA_05532, FOINLA_05533